Arginine and proline metabolism in an organism or community that the file does not name
Subsystem of MD2 (SystemsBioinformatics/pub-data), a genome-scale metabolic model of an organism or community that the file does not name. It holds 4 reactions and 1 gene.

- L 1 Pyrroline 3 hydroxy 5 carboxylate + 2 H+ + Nicotinamide adenine dinucleotide - reduced → Trans 4 Hydroxy L proline + Nicotinamide adenine dinucleotide in the cytosol. L hydroxyproline reductase  NAD (EC 1.5.1.12, 1.5.1.2), encoded by BP1280.
- L 1 Pyrroline 3 hydroxy 5 carboxylate + 2 H+ + Nicotinamide adenine dinucleotide phosphate - reduced → Trans 4 Hydroxy L proline + Nicotinamide adenine dinucleotide phosphate in the cytosol. L hydroxyproline reductase  NADP (EC 1.5.1.12, 1.5.1.2), encoded by BP1280.
- 1-Pyrroline-5-carboxylate + 2 H+ + Nicotinamide adenine dinucleotide phosphate - reduced → Nicotinamide adenine dinucleotide phosphate + L-Proline in the cytosol. Pyrroline-5-carboxylate reductase (EC 1.5.1.2), encoded by BP1280.
- 1-Pyrroline-5-carboxylate + 2 H+ + Nicotinamide adenine dinucleotide - reduced → Nicotinamide adenine dinucleotide + L-Proline in the cytosol. Pyrroline-5-carboxylate reductase(nadh) (EC 1.5.1.2, 1.5.99.8), encoded by BP1280.